One subsystem of 2576376.3 (emmamglass/Bacterial_Pathogens_GENRE_Database), a genome-scale metabolic model of Streptococcus sp. 1643: 14 reactions and 16 genes.
The model file names no subsystems; reactions are grouped by the subsystem or pathway that their identifiers have in BiGG, VMH, KEGG or MetaCyc, so a group may be only a fragment of its pathway.
The model names genes by KEGG entries, such as ptb:DER53_11445. These are probably homologs, not this organism's own genes.

reaction | equation | compartment | EC | gene rule | PMID
D-phenylalanine:(acceptor) oxidoreductase (deaminating) | D-Phenylalanine + H2O + A <-> NH3 + Phenylpyruvate + AH2 | cytosol | 1.4.99.1 | ptb:DER53_11445 | -
Phenylalanine Transaminase | L-Glutamate + Phenylpyruvate <-> 2-Oxoglutarate + L-Phenylalanine | cytosol | 2.6.1.1, 2.6.1.5, 2.6.1.57 | mdv:C5Q96_00430 | -
Caffeoyl-CoA O-methyltransferase | Caffeoyl-CoA + S-Adenosyl-L-methionine <-> Feruloyl-CoA + S-Adenosyl-homocysteine + H+ | cytosol | 2.1.1.104 | bce:BC4378 | -
3-oxo-5,6-dehydrosuberyl-CoA thiolase | (5Z)-7-carboxy-3-oxohept-5-enoyl-CoA + CoA <-> 5-Carboxy-2-pentenoyl-CoA + Acetyl-CoA | cytosol | 2.3.1.16 | nfa:NFA_41970 | -
Acetaldehyde Dehydrogenase (Acetylating) | NAD + CoA + Acetaldehyde <-> NADH + Acetyl-CoA + H+ | cytosol | 1.2.1.10 | sor:SOR_0187 | -
2,3-Dehydroadipyl-Coa Hydratase | (3S)-3-Hydroxyadipyl-CoA <-> H2O + 5-Carboxy-2-pentenoyl-CoA | cytosol | 4.2.1.17 | dex:HWD60_13890 | -
2-(1,2-Epoxy-1,2-Dihydrophenyl)Acetyl-Coa Isomerase | 2-Oxepin-2(3H)-ylideneacetyl-CoA -> 2-(1,2-Epoxy-1,2-dihydrophenyl)acetyl-CoA | cytosol | 5.3.3.18 | nfa:NFA_41970 | -
2-hydroxy-6-ketononotrienedioate hydrolase | 2-Hydroxy-6-ketononatrienedioate + H2O -> Oxopent-4-enoate + H+ + Fumarate | cytosol | 3.7.1.-, 3.7.1.14 | bww:bwei_1512 | -
2-Hydroxy-6-Oxonona-2,4-Diene-1,9-Dioate Succinylhydrolase | 2-Hydroxy-6-oxonona-2,4-diene-1,9-dioate + H2O -> Succinate + H+ + Oxopent-4-enoate | cytosol | 3.7.1.-, 3.7.1.14 | bww:bwei_1512 | -
2-phenylacetamide amidohydrolase | 2-Phenylacetamide + H2O + H+ <-> NH3 + PACT | cytosol | 3.5.1.4 | fbt:D770_25305 or lagg:B0E33_10030 or vei:Veis_0353 | -
Phenylacetate-Coa Ligase | PACT + ATP + CoA -> PPi + AMP + 2 H+ + Phenylacetyl-CoA | cytosol | 6.2.1.30 | dba:Dbac_1405 or dwd:DSCW_47150 or dov:DSCO28_35770 | -
R09840 | Phenylacetyl-CoA + H2O -> 2-phenylacetate + CoA + H+ | cytosol | 3.1.2.- | ebt:EBL_c16640 | -
Phenylacetyl-Coa:Oxygen Oxidoreductase (1,2-Epoxidizing) | NADPH + O2 + H+ + Phenylacetyl-CoA -> H2O + NADP + 2-(1,2-Epoxy-1,2-dihydrophenyl)acetyl-CoA | cytosol | 1.14.13.149 | afq:AFA_11855 | -
N-Benzoylglycine amidohydrolase | Hippurate + H2O <-> Glycine + Benzoate | cytosol | 3.5.1.32 | bapi:BBC0122_000750 | -

Genes: ptb:DER53_11445, ebt:EBL_c16640, bce:BC4378, nfa:NFA_41970, bww:bwei_1512, sor:SOR_0187, dba:Dbac_1405, dwd:DSCW_47150, dov:DSCO28_35770, afq:AFA_11855, fbt:D770_25305, lagg:B0E33_10030, vei:Veis_0353, mdv:C5Q96_00430, dex:HWD60_13890, bapi:BBC0122_000750

Subsystem: Phenylalanine metabolism